Published model iAbaylyiV4: superpathway of L-arginine and L-ornithine degradation
Organism: Acinetobacter baylyi ADP1
1 reaction and 1 gene.
The model file names no subsystems; reactions are grouped by the subsystem or pathway that their identifiers have in BiGG, VMH, KEGG or MetaCyc, so a group may be only a fragment of its pathway.

reaction | equation | compartment | EC | gene rule | PMID
ornithine decarboxylase | l-ornithine => co2 + putrescine | cytosol | - | ACIAD_RS12535 | -